1095769.4 (emmamglass/ProbioticsAndWomensHealth): Ether lipid metabolism
Organism: Noviherbaspirillum massiliense JC206
3 reactions and 5 genes.
The model file names no subsystems; reactions are grouped by the subsystem or pathway that their identifiers have in BiGG, VMH, KEGG or MetaCyc, so a group may be only a fragment of its pathway.
The model names genes by KEGG entries, such as dpb:BABL1_gene_172. These are probably homologs, not this organism's own genes.

- 1-Radyl-2-acyl-sn-glycero-3-phosphocholine + H2O <=> 1-Alkyl-sn-glycero-3-phosphocholine + Carboxylic acid + H+ in the cytosol. Plasmanylcholine 2-acylhydrolase (EC 3.1.1.4), encoded by dpb:BABL1_gene_172 or masw:AM586_22535.
- Plasmenylethanolamine + H2O <=> 1-Alkenylglycerophosphoethanolamine + Carboxylic acid + H+ in the cytosol. Plasmenylethanolamine 2-acylhydrolase (EC 3.1.1.4), encoded by dpb:BABL1_gene_172 or masw:AM586_22535.
- H2O + Plasmenylethanolamine <=> 2-Acyl-1-(1-alkenyl)-sn-glycero-3-phosphate + H+ + Aminoethanol in the cytosol. R07385 (EC 3.1.4.4), encoded by nok:FAY22_02820 or nok:FAY22_18905 or ppul:RO07_21795.

Genes: dpb:BABL1_gene_172, masw:AM586_22535, nok:FAY22_02820, nok:FAY22_18905, ppul:RO07_21795